bin_026 (David-Lee86/min-com-choc): CDP-4-dehydro-3,6-dideoxy-D-glucose biosynthesis
Organism: an organism or community that the file does not name
3 reactions and 1 gene.

reaction | equation | compartment | EC | gene rule | PMID
CTP:D-glucose-1-phosphate cytidylyltransferase | H+ + α-D-glucopyranose 1-phosphate + CTP → CDP-α-D-glucose + diphosphate | cytosol | - | - | -
CDPglucose 4,6-hydro-lyase | CDP-α-D-glucose → H2O + CDP-4-dehydro-6-deoxy-α-D-glucose | cytosol | - | - | -
CDP-4-dehydro-3,6-dideoxy-D-glucose:NAD+ 3-oxydoreductase | CDP-4-dehydro-6-deoxy-α-D-glucose + NAD(P)H + H+ → CDP-4-dehydro-3,6-dideoxy-α-D-glucose + NAD(P)+ + H2O | cytosol | - | bin_026_contig442_3320_4021_+ | -